KBase model GCF_001421015.1: Peptidoglycan biosynthesis
Organism: Paenibacillus bovis
7 reactions and 5 genes.
The model file names no subsystems; reactions are grouped by the subsystem or pathway that their identifiers have in BiGG, VMH, KEGG or MetaCyc, so a group may be only a fragment of its pathway.

- H2O + Bactoprenyl diphosphate → Phosphate + 2 H+ + Undecaprenylphosphate in the cytosol. Undecaprenyl-diphosphate phosphohydrolase (EC 3.6.1.27), encoded by AR543_RS00530. KEGG R05627.
- Undecaprenylphosphate + UDPMurAc(oyl-L-Ala-D-gamma-Glu-L-Lys-D-Ala-D-Ala) ⇌ UMP + MurAc(oyl-L-Ala-D-gamma-Glu-L-Lys-D-Ala-D-Ala)-diphospho- undecaprenol in the cytosol. UDPMurAc(oyl-L-Ala-D-gamma-Glu-L-Lys-D-Ala-D-Ala):undecaprenyl-phosphate phospho-N-acetylmuramoyl-pentapeptide-transferase (EC 2.7.8.13), encoded by AR543_RS17865. KEGG R05629.
- Undecaprenylphosphate + UDP-N-acetylmuramoyl-L-alanyl-D-glutamyl-6-carboxy-L-lysyl-D-alanyl- D-alanine ⇌ UMP + Undecaprenyl-diphospho-N-acetylmuramoyl-L-alanyl-D-glutamyl-meso-2-6-diaminopimeloyl-D-alanyl-D-alanine in the cytosol. UDP-N-acetylmuramoyl-L-alanyl-gamma-D-glutamyl-meso-2,6-diaminopimeloyl-D-alanyl-D-alanine:undecaprenyl-phosphate phospho-N-acetylmuramoyl-pentapeptide-transferase (EC 2.7.8.13), encoded by AR543_RS17865. KEGG R05630.
- UDP-N-acetylglucosamine + Undecaprenyl-diphospho-N-acetylmuramoyl-L-alanyl-D-glutamyl-meso-2-6-diaminopimeloyl-D-alanyl-D-alanine ⇌ UDP + Undecaprenyl-diphospho-N-acetylmuramoyl--N-acetylglucosamine-L-ala-D-glu-meso-2-6-diaminopimeloyl-D-ala-D-ala in the cytosol. UDP-N-acetyl-D-glucosamine:undecaprenyl-diphospho-N-acetylmuramoyl-L-alanyl-gamma-D-glutamyl-meso-2,6-diaminopimeloyl-D-alanyl-D-alanine 4-beta-N-acetylglucosaminlytransferase (EC 2.4.1.227), encoded by AR543_RS17855. KEGG R05032.
- ATP + NH3 + Undecaprenyl-diphospho-N-acetylmuramoyl--N-acetylglucosamine-L-ala-D-glu-meso-2-6-diaminopimeloyl-D-ala-D-ala → ADP + Phosphate + H+ + Undecaprenyl-diphospho-N-acetylmuramoyl-(N-acetylglucosamine)-L-alanyl-D-glutaminyl-meso-2,6-diaminopimeloyl-D-alanyl-D-alanine in the cytosol. Undecaprenyl-diphospho-N-acetylmuramoyl-(N-acetylglucosamine)- (EC 6.3.1.2), encoded by AR543_RS15280 and AR543_RS09420.
- UDP-N-acetylglucosamine + MurAc(oyl-L-Ala-D-gamma-Glu-L-Lys-D-Ala-D-Ala)-diphospho- undecaprenol ⇌ UDP + Undecaprenyl-diphospho-N-acetylmuramoyl-(N-acetylglucosamine)-L-alanyl-gamma-D-glutamyl-L-lysyl-D-alanyl-D-alanine in the cytosol. UDP-N-acetyl-D-glucosamine:N-acetyl-alpha-D-muramyl(oyl-L-Ala-gamma-D-Glu-L-Lys-D-Ala-D-Ala)-diphosphoundecaprenol 4-beta-N-acetylglucosaminlytransferase (EC 2.4.1.227), encoded by AR543_RS17855. KEGG R05662.
- ATP + NH3 + Undecaprenyl-diphospho-N-acetylmuramoyl-(N-acetylglucosamine)-L-alanyl-gamma-D-glutamyl-L-lysyl-D-alanyl-D-alanine → ADP + Phosphate + H+ + Undecaprenyl-diphospho-N-acetylmuramoyl-(N-acetylglucosamine)-L-alanyl-D-isoglutaminyl-L-lysyl-D-alanyl-D-alanine in the cytosol. Undecaprenyl-diphospho-N-acetylmuramoyl-(N-acetylglucosamine)-L-alanyl-gamma-D-glutamyl-L-lysyl-D-alanyl-D-alanine:ammonia ligase (ADP-forming) (EC 6.3.5.-), encoded by AR543_RS15280 and AR543_RS09420. KEGG R05030.

Genes: AR543_RS17855, AR543_RS17865, AR543_RS15280, AR543_RS09420, AR543_RS00530